EMBL GEMs Staphylococcus equorum KS1039: 4 hydroxyphenylacetate catabolism
Organism: Staphylococcus equorum KS1039
4 reactions and 1 gene.
The model file names no subsystems; reactions are grouped by the subsystem or pathway that their identifiers have in BiGG, VMH, KEGG or MetaCyc, so a group may be only a fragment of its pathway.

1. 4 hydroxyphenylacetate 3 monooxygenase FADH2 (4HOXPACMOF), EC 1.14.14.9
   FADH2 + O2 + 4-Hydroxyphenylacetate → FAD + H2O + 3-4-Dihydroxyphenylacetate  (cytosol)

2. 3 4 dihydroxyphenylacetate 2 3 dioxygenase (DHPDO), EC 1.13.11.15
   O2 + 3-4-Dihydroxyphenylacetate → H+ + 2-Hydroxy-5-carboxymethylmuconate-Semialdehyde  (cytosol)

3. 5 carboxymethyl 2 hydroxymuconate delta isomerase (CMHMI), EC 5.3.3.10
   5-Carboxymethyl-2-hydroxymuconate → 5-Carboxy-2-oxohept-3-enedioate  (cytosol)

4. 5 carboxy 2 oxohept 3 enedioate decarboxylation (OPTCCL)
   H+ + 5-Carboxy-2-oxohept-3-enedioate → CO2 + 2-Hydroxyhepta-2-4-dienedioate  (cytosol)
   Genes: WP_056935963.1